KBase model GCF_002222635.1: Pyruvate metabolism
Organism: Pseudosulfitobacter pseudonitzschiae
6 reactions and 8 genes.
The model file names no subsystems; reactions are grouped by the subsystem or pathway that their identifiers have in BiGG, VMH, KEGG or MetaCyc, so a group may be only a fragment of its pathway.

1. (S)-Lactate:ferricytochrome-c 2-oxidoreductase (rxn00145_c0), EC 1.1.2.3
   2 Cytochrome c3+ + L-Lactate ⇌ Pyruvate + 2 H+ + 2 Cytochrome c2+  (cytosol)
   Genes: SULPSESMR1_RS11230
   KEGG R00196

2. ATP:pyruvate,phosphate phosphotransferase (rxn00151_c0), EC 2.7.9.1
   ATP + Phosphate + Pyruvate ⇌ PPi + AMP + Phosphoenolpyruvate + 2 H+  (cytosol)
   Genes: SULPSESMR1_RS04245
   KEGG R00206

3. (R)-S-Lactoylglutathione hydrolase (rxn01274_c0), EC 3.1.2.6
   H2O + (R)-S-Lactoylglutathione → GSH + H+ + D-Lactate  (cytosol)
   Genes: SULPSESMR1_RS11965
   KEGG R01736

4. (R)-S-Lactoylglutathione methylglyoxal-lyase (isomerizing) (rxn01834_c0), EC 4.4.1.5
   (R)-S-Lactoylglutathione ⇌ GSH + 2-Oxopropanal  (cytosol)
   Genes: SULPSESMR1_RS07555 and SULPSESMR1_RS03840
   KEGG R02530

5. acetyl-CoA:glyoxylate C-acetyltransferase (thioester-hydrolysing, carboxymethyl-forming) (rxn00330_c0), EC 2.3.3.9, 4.1.3.2
   H2O + Acetyl-CoA + Glyoxalate → CoA + H+ + L-Malate  (cytosol)
   Genes: SULPSESMR1_RS09435
   KEGG R00472

6. (S)-Malate:NADP+ oxidoreductase(oxaloacetate-decarboxylating) (rxn00161_c0), EC 1.1.1.40
   NADP + L-Malate → NADPH + CO2 + Pyruvate  (cytosol)
   Genes: SULPSESMR1_RS11640 and SULPSESMR1_RS15675
   KEGG R00216

Genes: SULPSESMR1_RS11230, SULPSESMR1_RS04245, SULPSESMR1_RS11640, SULPSESMR1_RS15675, SULPSESMR1_RS11965, SULPSESMR1_RS09435, SULPSESMR1_RS07555, SULPSESMR1_RS03840